One subsystem of Thermotoga_maritima_MSB8_GCF_000008545.1 (wupeng1998/PEAR), a genome-scale metabolic model of Thermotoga maritima MSB8: 6 reactions and 4 genes.
The model file names no subsystems; reactions are grouped by the subsystem or pathway that their identifiers have in BiGG, VMH, KEGG or MetaCyc, so a group may be only a fragment of its pathway.

- 2 H+ + 2 Nitric oxide + 2 Rubredoxin reduced → H2O + Nitrous oxide + 2 Rubredoxin oxidized in the cytosol. Nitric oxide reductase (rubredoxin), encoded by WP_004081114.1.
- H+ + Nitrous oxide + Nicotinamide adenine dinucleotide - reduced → H2O + Nitrogen + Nicotinamide adenine dinucleotide in the cytosol. Nitrous oxide reductase (nadh) (EC 1.7.99.6), encoded by WP_004080194.1.
- L-Glutamate + H2O + Nicotinamide adenine dinucleotide ⇌ 2-Oxoglutarate + 2 H+ + Nicotinamide adenine dinucleotide - reduced + Ammonia in the cytosol. Glutamate dehydrogenase (NAD) (EC 1.4.1.2, 1.4.1.3, 1.4.1.4), encoded by WP_004080520.1.
- H+ + Nicotinamide adenine dinucleotide - reduced + 2 Nitric oxide → H2O + Nitrous oxide + Nicotinamide adenine dinucleotide in the cytosol. NADH:flavorubredoxin oxidoreductase (EC 1.18.1.-, 1.7.1.14), encoded by WP_004081114.1.
- Oxalureate + Phosphate → Carbamoyl phosphate + Oxamate in the cytosol. Oxamate transcarbamoylase (EC 2.1.3.5), spontaneous (no gene). Rhea 22986, 22985; KEGG R02937; MetaNetX MNXR102236.
- ATP + CO2 + Ammonium ⇌ ADP + Carbamoyl phosphate + 2 H+ in the cytosol. Carbamate kinase (EC 2.7.2.2), encoded by Unknow.

Genes: WP_004080194.1, WP_004081114.1, WP_004080520.1, Unknow

Subsystem: Nitrogen metabolism